Staphylococcus_aureus (RamanLab/Metabolic-Modelling-of-the-ISS-Microbiome): D-Glutamine and D-glutamate metabolism
Organism: Staphylococcus aureus
3 reactions and 1 gene.
The model file names no subsystems; reactions are grouped by the subsystem or pathway that their identifiers have in BiGG, VMH, KEGG or MetaCyc, so a group may be only a fragment of its pathway.

1. glutamate racemase, EC 5.1.1.3
   L-Glutamate ⇌ D-Glutamate  (cytosol)
   Genes: SAOUHSC_01106

2. UDP-N-acetylmuramoyl-L-alanine:D-glutamate ligase(ADP-forming), EC 6.3.2.9
   ATP + UDP-N-acetylmuramoyl-L-alanine + D-Glutamate → Phosphate + UDP-N-acetylmuramoyl-L-alanyl-D-glutamate + ADP + H+  (cytosol)

3. UDP-N-acetylmuramate:L-alanine ligase (ADP-forming), EC 6.3.2.8
   ATP + UDP-MurNAc + L-Alanine → H+ + ADP + UDP-N-acetylmuramoyl-L-alanine + Phosphate  (cytosol)